Folate biosynthesis in Bacillus cereus F837/76
Subsystem of Path2Models BMID000000140619, a genome-scale metabolic model of Bacillus cereus F837/76. It holds 29 reactions and 33 genes.
The model assigns no subsystems; reactions are grouped by the KEGG pathway of their KEGG reaction, so a group may be only a fragment of its pathway. Arrows are two-way because the pipeline did not curate directions.

1. dihydrofolate:NAD+ oxidoreductase, EC 1.5.1.3
   H(+) + NADH(2-) + folate ⇌ dihydrofolate(2-) + NAD(+)  (intracellular)
   Genes: bcf_11225

2. 5,6,7,8-tetrahydrofolate:NAD+ oxidoreductase, EC 1.5.1.3
   H(+) + NADH(2-) + dihydrofolate(2-) ⇌ (6S)-5,6,7,8-tetrahydrofolate + NAD(+)  (intracellular)
   Genes: bcf_11225

3. 5,6,7,8-tetrahydrofolate:NAD+ oxidoreductase, EC 1.5.1.3
   2 H(+) + 2 NADH(2-) + folate ⇌ (6S)-5,6,7,8-tetrahydrofolate + 2 NAD(+)  (intracellular)
   Genes: bcf_11225

4. 5,6,7,8-tetrahydrofolate:NADP+ oxidoreductase, EC 1.5.1.3
   H(+) + dihydrofolate(2-) + NADPH ⇌ NADP(+) + (6S)-5,6,7,8-tetrahydrofolate  (intracellular)
   Genes: bcf_11225 or MetaCyc_GHGC_667_MONOMER or MetaCyc_GHGC_2245_MONOMER

5. dihydrofolate:NADP+ oxidoreductase, EC 1.5.1.3
   H(+) + NADPH + folate ⇌ dihydrofolate(2-) + NADP(+)  (intracellular)
   Genes: bcf_11225

6. 7,8-dihydropteroate:L-glutamate ligase (ADP-forming), EC 6.3.2.12, 6.3.2.17
   H(+) + dihydrofolate(2-) + ADP + phosphate ⇌ ATP + L-glutamate + 7,8-dihydropteroate  (intracellular)
   Genes: bcf_22295 or MetaCyc_GHGC_4459_MONOMER

7. 2-amino-4-hydroxy-6-hydroxymethyl-7,8-dihydropteridine-diphosphate:4-aminobenzoate 2-amino-4-hydroxydihydropteridine-6-methenyltransferase, EC 2.5.1.15
   2-Amino-4-hydroxy-6-hydroxymethyl-7,8-dihydropteridine diphosphate + 4-aminobenzoate ⇌ diphosphate(3-) + 7,8-dihydropteroate  (intracellular)
   Genes: bcf_00410 or MetaCyc_GHGC_82_MONOMER

8. 2-amino-4-hydroxy-6-hydroxymethyl-7,8-dihydropteridine:4-aminobenzoate 2-amino-4-hydroxydihydropteridine-6-methenyltransferase, EC 2.5.1.15
   H2O + 7,8-dihydropteroate ⇌ 4-aminobenzoate + 2-amino-6-(hydroxymethyl)-7,8-dihydropteridin-4-ol  (intracellular)
   Genes: bcf_00410

9. ATP:2-amino-4-hydroxy-6-hydroxymethyl-7,8-dihydropteridine 6'-pyrophosphotransferase, EC 2.7.6.3
   H(+) + 2-Amino-4-hydroxy-6-hydroxymethyl-7,8-dihydropteridine diphosphate + AMP ⇌ ATP + 2-amino-6-(hydroxymethyl)-7,8-dihydropteridin-4-ol  (intracellular)
   Genes: bcf_00420 or MetaCyc_GHGC_84_MONOMER

10. 2-amino-4-hydroxy-6-(D-erythro-1,2,3-trihydroxypropyl)-7,8-dihydropteridine glycolaldehyde-lyase, EC 4.1.2.25
   7,8-dihydroneopterin ⇌ glycolaldehyde + 2-amino-6-(hydroxymethyl)-7,8-dihydropteridin-4-ol  (intracellular)
   Genes: bcf_00415 or MetaCyc_GHGC_83_MONOMER

11. 4-amino-4-deoxychorismate pyruvate-lyase, EC 4.1.3.38
   H(+) + pyruvate + 4-aminobenzoate ⇌ 4-amino-4-deoxychorismate(1-)  (intracellular)
   Genes: bcf_00405 or MetaCyc_GHGC_81_MONOMER

12. chorismate:L-glutamine aminotransferase, EC 2.6.1.85
   chorismate(2-) + L-glutamine zwitterion ⇌ 4-amino-4-deoxychorismate(1-) + L-glutamate  (intracellular)
   Genes: bcf_00395 or MetaCyc_GHGC_79_MONOMER

13. Tetrahydrofolyl-[Glu](n):L-glutamate gamma-ligase (ADP-forming), EC 6.3.2.17
   Tetrahydrofolyl-[Glu](n) + ATP + L-glutamate ⇌ Tetrahydrofolyl-[Glu](n) + ADP + phosphate  (intracellular)
   Genes: bcf_22295

14. Tetrahydrofolate:L-glutamate gamma-ligase (ADP-forming), EC 6.3.2.17
   ATP + (6S)-5,6,7,8-tetrahydrofolate + L-glutamate ⇌ a tetrahydrofolate-glutamate + ADP + phosphate  (intracellular)
   Genes: bcf_22295

15. GTP 8,9-lyase (cyclic pyranopterin monophosphate-forming), EC 4.1.99.18
   H2O + GTP ⇌ diphosphate(3-) + cyclic pyranopterin monophosphate hydrate  (intracellular)
   Genes: bcf_10530 or bcf_17690 or bcf_23700 or bcf_23710

16. R09395
   cyclic pyranopterin monophosphate hydrate + 2 a sulfur acceptor ⇌ Molybdopterin  (intracellular)
   Genes: bcf_10545 or bcf_10550 or bcf_17665 or bcf_17670 or bcf_23680 or bcf_23685

17. R04638, EC 3.6.1.-, 3.6.1.n4
   H2O + 7,8-dihydroneopterin 3'-triphosphate(4-) ⇌ H(+) + diphosphate(3-) + 7,8-dihydroneopterin 3'-phosphate(2-)  (intracellular)

18. R04621, EC 3.6.1.-
   phosphate + 7,8-dihydroneopterin ⇌ 7,8-dihydroneopterin 3'-phosphate(2-) + H2O  (intracellular)

19. 5,6,7,8-tetrahydrofolate:NADP+ oxidoreductase, EC 1.5.1.3
   2 H(+) + 2 NADPH + folate ⇌ 2 NADP(+) + (6S)-5,6,7,8-tetrahydrofolate  (intracellular)
   Genes: bcf_11225

20. 7-aminomethyl-7-carbaguanine:NADP+ oxidoreductase, EC 1.7.1.13
   3 H(+) + 7-cyano-7-deazaguanine + 2 NADPH ⇌ 7-ammoniomethyl-7-deazaguanine + 2 NADP(+)  (intracellular)
   Genes: bcf_06805 or MetaCyc_GHGC_1361_MONOMER

21. GTP 8,9-hydrolase, EC 3.5.4.16
   H(+) + H2O + GTP ⇌ Formamidopyrimidine nucleoside triphosphate  (intracellular)
   Genes: bcf_07650

22. formamidopyrimidine nucleoside triphosphate amidohydrolase, EC 3.5.4.16
   H2O + Formamidopyrimidine nucleoside triphosphate ⇌ 2 H(+) + formate + triaminopyrimidine triphosphate  (intracellular)
   Genes: bcf_07650

23. 2,5-Diaminopyrimidine nucleoside triphosphate mutase, EC 3.5.4.16
   H(+) + triaminopyrimidine triphosphate ⇌ 2,5-Diamino-6-(5'-triphosphoryl-3',4'-trihydroxy-2'-oxopentyl)- amino-4-oxopyrimidine  (intracellular)
   Genes: bcf_07650

24. 2-Amino-4-hydroxy-6-(erythro-1,2,3-trihydroxypropyl) dihydropteridine triphosphate hydrolase, EC 3.5.4.16
   H(+) + H2O + 7,8-dihydroneopterin 3'-triphosphate(4-) ⇌ 2,5-Diamino-6-(5'-triphosphoryl-3',4'-trihydroxy-2'-oxopentyl)- amino-4-oxopyrimidine  (intracellular)
   Genes: bcf_07650

25. 7-carboxy-7-carbaguanine:ammonia ligase (ADP-forming), EC 6.3.4.20
   H(+) + H2O + 7-cyano-7-deazaguanine + ADP + phosphate ⇌ NH4(+) + ATP + 7-carboxy-7-deazaguanine  (intracellular)
   Genes: bcf_06790

26. 6-carboxy-5,6,7,8-tetrahydropterin ammonia-lyase, EC 4.3.99.3
   H(+) + 6-carboxy-5,6,7,8-tetrahydropterin ⇌ NH4(+) + 7-carboxy-7-deazaguanine  (intracellular)
   Genes: bcf_06800

27. 2-Amino-4-hydroxy-6-(erythro-1,2,3-trihydroxypropyl) dihydropteridine triphosphate phosphohydrolase (alkaline optimum), EC 3.1.3.1
   3 H2O + 7,8-dihydroneopterin 3'-triphosphate(4-) ⇌ 2 H(+) + 3 phosphate + 7,8-dihydroneopterin  (intracellular)
   Genes: bcf_14650 or bcf_21615

28. 2-amino-4-hydroxy-6-(erythro-1,2,3-trihydroxypropyl) dihydropteridine triphosphate lyase, EC 4.2.3.12
   H(+) + triphosphate(4-) + 6-pyruvoyl-5,6,7,8-tetrahydropterin ⇌ H(+) + 7,8-dihydroneopterin 3'-triphosphate(4-)  (intracellular)
   Genes: bcf_06795

29. 7,8-dihydroneopterin 3'-triphosphate acetaldehyde-lyase (6-carboxy-5,6,7,8-tetrahydropterin and triphosphate-forming), EC 4.1.2.50
   H(+) + H2O + 7,8-dihydroneopterin 3'-triphosphate(4-) ⇌ 2 H(+) + 6-carboxy-5,6,7,8-tetrahydropterin + triphosphate(4-) + acetaldehyde  (intracellular)
   Genes: bcf_06795

Genes: bcf_11225, MetaCyc_GHGC_667_MONOMER, MetaCyc_GHGC_2245_MONOMER, bcf_00395, MetaCyc_GHGC_79_MONOMER, bcf_00405, MetaCyc_GHGC_81_MONOMER, bcf_22295, MetaCyc_GHGC_4459_MONOMER, bcf_00410, MetaCyc_GHGC_82_MONOMER, bcf_00420, MetaCyc_GHGC_84_MONOMER, bcf_00415, MetaCyc_GHGC_83_MONOMER, bcf_07650, bcf_14650, bcf_21615, bcf_06795, bcf_10530, bcf_17690, bcf_23700, bcf_23710, bcf_10545, bcf_10550, bcf_17665, bcf_17670, bcf_23680, bcf_23685, bcf_06800, bcf_06790, bcf_06805, MetaCyc_GHGC_1361_MONOMER